AGORA2 Escherichia coli p0305293 4: Unassigned
Organism: Escherichia coli p0305293 4
5 reactions and 3 genes.

1. Propanoate:CoA ligase (AMP-forming) irreversible
   ATP + H+ + Propionate -> Propinol adenylate + Diphosphate  (cytosol)
   Genes: ECP03052934_RS24145

2. Propinol Adenylate:Coa Ligase (AMP-Forming) Ec:6.2.1.17 Ec:6.2.1.1
   Propinol adenylate + CoA <-> AMP + H+ + Propanoyl-CoA  (cytosol)
   Genes: ECP03052934_RS24145
   MetaNetX MNXR5630

3. ATP:(R)-Glycerate 3-Phosphotransferase Ec:2.7.1.31
   ATP + D-glycerate -> 3-Phospho-D-glycerate + ADP + H+  (cytosol)
   Genes: ECP03052934_RS04675
   MetaNetX MNXR2756

4. Isocitrate:NADP+ Oxidoreductase (Decarboxylating) Ec:1.1.1.42
   Isocitrate + NADP+ <-> oxalatosuccinate(3-) + H+ + NADPH  (cytosol)
   Genes: ECP03052934_RS08215
   KEGG R01899; MetaNetX MNXR105340

5. Oxalosuccinate:NADP+ Oxidoreductase (Decarboxylating) Ec:1.1.1.42
   oxalatosuccinate(3-) + H+ -> 2-Oxoglutarate + CO2  (cytosol)
   Genes: ECP03052934_RS08215
   KEGG R00268; MetaNetX MNXR105305